AGORA 1.03 Bacteroides xylanisolvens SD CC 1b: genome-scale metabolic model of Bacteroides xylanisolvens SD CC 1b
AGORA reconstructs the metabolism of human gut microbes semi-automatically (Magnusdottir et al. 2017, PMID 27893703).

The model has 1114 reactions, 996 metabolites and 819 genes. Metabolites by compartment: cytosol 891, extracellular space 105.

Subsystems (reactions, genes):
- Fatty acid synthesis: 117, 14
- Exchange/demand reaction: 116, 108
- Glycerophospholipid metabolism: 108, 28
- Transport, extracellular: 101, 61
- Nucleotide interconversion: 63, 31
- Cell wall biosynthesis: 30, 21
- Folate metabolism: 30, 24
- Valine, leucine, and isoleucine metabolism: 27, 12
- Glycolysis/gluconeogenesis: 25, 36
- Glycine, serine, alanine, and threonine metabolism: 21, 24
- Pentose phosphate pathway: 20, 24
- Arginine and proline metabolism: 20, 19
- Citric acid cycle: 18, 18
- Peptide metabolism: 18, 5
- Biotin metabolism: 17, 11
- Aminosugar metabolism: 17, 36
- Starch and sucrose metabolism: 15, 34
- Pyrimidine synthesis: 15, 19
- NAD metabolism: 15, 12
- Vitamin B6 metabolism: 14, 8
- Pentose and glucuronate interconversions: 14, 16
- Pyruvate metabolism: 14, 18
- Methionine and cysteine metabolism: 14, 13
- Histidine metabolism: 14, 15
- Fructose and mannose metabolism: 14, 17
- Vitamin B2 metabolism: 13, 13
- Purine synthesis: 12, 12
- Purine catabolism: 11, 8
- Reactions with no subsystem: 11, 25
- Lipopolysaccharide biosynthesis: 11, 12
- Phenylalanine metabolism: 11, 11
- CoA synthesis: 10, 8
- Alanine and aspartate metabolism: 10, 22
- Tryptophan metabolism: 10, 11
- Terpenoid backbone biosynthesis: 10, 8
- Ubiquinone and other terpenoid-quinone biosynthesis: 9, 9
- Pyrimidine catabolism: 9, 7
- Lysine metabolism: 8, 7
- Thiamine metabolism: 8, 10
- Glyoxylate and dicarboxylate metabolism: 8, 5
- Glutamate metabolism: 8, 11
- Bile acid metabolism: 7, 2
- Plant polysaccharide degradation: 7, 11
- Urea cycle: 5, 4
- Inositol phosphate metabolism: 5, 5
- Propanoate metabolism: 5, 6
- Nucleotide salvage pathway: 4, 3
- Tyrosine metabolism: 4, 3
- Unassigned: 4, 6
- Fatty acid oxidation: 3, 8
- Butanoate metabolism: 3, 5
- Vitamin B12 metabolism: 3, 1
- Galactose metabolism: 3, 37
- Others: 3, 3
- Miscellaneous: 2, 1
- Nitrogen metabolism: 2, 4
- Cholesterol metabolism: 2, 2
- Nucleotide sugar metabolism: 2, 5
- Sulfur metabolism: 2, 3
- ROS detoxification: 2, 7
- Aminobenzoate degradation: 1, 5
- Tropane, piperidine and pyridine alkaloid biosynthesis: 1, 0
- Methane metabolism: 1, 0
- Glutathione metabolism: 1, 5
- beta-Alanine metabolism: 1, 1
- Benzoate degradation: 1, 1
- tRNA Charging: 1, 1
- Tetrahydrobiopterin metabolism: 1, 1
- Squalene and cholesterol synthesis: 1, 1
- Lipoate metabolism: 1, 1

Biomass reaction biomass525: 0.0078094 acyl carrier protein + 0.092476 Peptidoglycan polymer (n subunits) + 0.50006 L-alanine + 0.0078094 S-Adenosyl-L-methionine + 0.28827 L-argininium(1+) + 0.23468 L-asparagine + 0.23468 L-aspartate(1-) + 40.1701 ATP + 0.0078094 calcium(2+) + 0.0078094 Chloride + 0.0078094 Coenzyme A + 0.0078094 Co2+ + 0.12988 CTP + 0.0078094 Cu2+ + 0.08898 L-cysteine + 0.011747 dATP + 0.011747 dCTP + 0.011747 dGTP + DNA replication + 0.011747 dTTP + 0.0078094 Flavin adenine dinucleotide oxidized + 0.0078094 Fe2+ + 0.0078094 Fe3+ + 0.25601 L-glutamine + 0.25601 L-glutamate(1-) + 0.5958 Glycine + 0.2091 GTP + 34.7965 Water + 0.092623 L-histidine + 0.28255 L-isoleucine + 0.0078094 potassium + 0.43866 L-leucine + 0.33355 L-lysinium(1+) + 0.14934 L-methionine + 0.0078094 magnesium + 0.0078094 Mn2+ + 0.0078094 Nicotinamide adenine dinucleotide + 0.0078094 Nicotinamide adenine dinucleotide phosphate + 0.18056 L-phenylalanine + 0.21543 L-proline + Protein biosynthesis + 0.0078094 Pyridoxal 5-phosphate + 0.0078094 Riboflavin + RNA transcription + 0.2097 L-serine + 0.0078094 sulfate + 0.24665 L-threonine + 0.055157 L-tryptophan + 0.13425 L-tyrosine + 0.092476 Undecaprenyl diphosphate + 0.14027 UTP + 0.4116 L-valine + 0.0078094 Zinc => 0.092476 Peptidoglycan polymer (n-1 subunits) + 40 ADP + 0.0078094 apoprotein + Produced biomass + 40 proton + 39.9922 hydrogenphosphate + 0.6024 Diphosphate